One subsystem of 1496.5993.PATRIC.KEGGprot.bhi (csbl/cdifficile_diet_interactions), a genome-scale metabolic model of an organism or community that the file does not name: 8 reactions and 26 genes.
The model file names no subsystems; reactions are grouped by the subsystem or pathway that their identifiers have in BiGG, VMH, KEGG or MetaCyc, so a group may be only a fragment of its pathway.
The model names genes by KEGG entries, such as cdf:CD630_27330. These are probably homologs, not this organism's own genes.

1. Selenocystathionine L-homocysteine-lyase (deaminating), EC 4.4.1.8
   Selenocystathionine + H2O ⇌ Selenohomocysteine + NH3 + Pyruvate  (cytosol)
   Genes: cdf:CD630_27330 or cdf:CD630_34410 or cdf:CD630_26960 or fpe:Ferpe_0257 or cdc:CD196_1806 or cdc:CD196_2817 or cdc:CD196_2330

2. 5-methyltetrahydropteroyltri-L-glutamate:L-selenohomocysteine Se-methyltransferase, EC 2.1.1.13, 2.1.1.14
   5-Methyltetrahydropteroyltri-L-glutamate + Selenohomocysteine ⇌ Tetrahydropteroyltri-L-glutamate + Selenomethionine  (cytosol)
   Genes: cdf:CD630_35960 or eel:EUBELI_01383

3. Selenomethionine methanethiol-lyase (deaminating), EC 4.4.1.1, 4.4.1.11
   Selenomethionine + H2O ⇌ Methaneselenol + NH3 + 2-Oxobutyrate  (cytosol)
   Genes: cdf:CD630_35770 or cbi:CLJ_B0032

4. methaneselenol:NADP+ oxidoreductase, EC 1.8.1.9
   Methylselenic acid + 2 NADPH + 3 H+ ⇌ Methaneselenol + 2 H2O + 2 NADP  (cytosol)
   Genes: cdf:CD630_23560 or chy:CHY_0560 or mkr:MKOR_10210 or cdf:CD630_21170 or mcht:MCHIJ_41150 or pdc:CDIF630_01876

5. ATP:selenate adenylyltransferase, EC 2.7.7.4
   Selenate + ATP ⇌ PPi + Adenylylselenate  (cytosol)
   Genes: siw:GH266_22410 or dvn:HQ394_03370 or cace:CACET_c13400 or age:AA314_06455 or azz:DEW08_13305 or ebi:EbC_35320

6. Hydrogen selenide:NADP+ oxidoreductase, EC 1.8.1.-, 1.8.1.9
   Selenite + 3 NADPH + 4 H+ ⇌ Selenide + 3 H2O + 3 NADP  (cytosol)
   Genes: cdf:CD630_23560 or chy:CHY_0560 or mkr:MKOR_10210 or cdf:CD630_21170 or mcht:MCHIJ_41150 or pdc:CDIF630_01876

7. Selenide,Water Dikinase, EC 2.7.9.3
   H2O + ATP + Selenide ⇌ Phosphate + AMP + H+ + Selenophosphate  (cytosol)
   Genes: cdf:CD630_24960

8. Selenocysteine synthase, EC 2.9.1.1
   Selenophosphate + L-Seryl-tRNA(Sec) ⇌ L-Selenocysteinyl-tRNA(Sec) + Phosphate + 2 H+  (cytosol)
   Genes: pdc:CDIF630_02742 or yfr:AW19_2793

Subsystem: Selenocompound metabolism